A KEGG organism pathway
Organism: Fusobacterium vincentii 3_1_27 (Prokaryotes > Bacteria > Fusobacteriota > Fusobacterium)
The steps and any description are KEGG's general ones. This genome's genes are matched to them by orthology.
Only part of this genome's gene assignments is listed here.

Genes
HMPREF0405_00001: hypothetical protein [K01507; EC 3.6.1.1]
HMPREF0405_00402: ATP synthase subunit alpha [K02111; EC 7.1.2.2, 7.2.2.1]
HMPREF0405_00400: ATP synthase subunit beta [K02112; EC 7.1.2.2, 7.2.2.1]
HMPREF0405_00401: ATP synthase gamma chain [K02115]
HMPREF0405_00068: V-type ATP synthase alpha chain [K02117; EC 7.1.2.2, 7.2.2.1]
HMPREF0405_00069: V-type ATP synthase beta chain [K02118]
HMPREF0405_00070: V-type ATP synthase subunit D [K02120]
HMPREF0405_00065: V-type ATP synthase subunit E [K02121]
HMPREF0405_00063: hypothetical protein [K02123]
HMPREF0405_01407: hypothetical protein [K15986; EC 3.6.1.1]

Name of this pathway: Oxidative phosphorylation - Fusobacterium vincentii 3_1_27
KEGG pathway fnt00190
Class: Metabolism > Energy metabolism

Modules complete in this genome
V/A-type ATPase, prokaryotes (M00159)
